One subsystem of Roseobacter-litoralis-strain-B14 (27410/27410-2020-group-project-group11_-roseobacter), a genome-scale metabolic model of Roseobacter litoralis: 15 reactions and 25 genes.
The model file names no subsystems; reactions are grouped by the subsystem or pathway that their identifiers have in BiGG, VMH, KEGG or MetaCyc, so a group may be only a fragment of its pathway.

1. Oxoglutarate dehydrogenase (dihydrolipoamide S-succinyltransferase), EC 2.3.1.61
   CoA + S Succinyldihydrolipoamide -> Succinyl-CoA + Dihydrolipoamide  (cytosol)
   Genes: WP_187430276.1

2. Succinyl-CoA synthetase (ADP-forming), EC 6.2.1.5
   ATP + CoA + Succinate <-> ADP + Phosphate + Succinyl-CoA  (cytosol)
   Genes: (WP_187428001.1 and WP_187430273.1) or (WP_187429815.1 and WP_187430273.1) or (WP_187430267.1 and WP_187430273.1)

3. FRD, EC 1.3.5.1
   FADH2 + Fumarate -> FAD + Succinate  (cytosol)
   Genes: WP_187428901.1

4. Fumarate reductase
   Fumarate + Menaquinol 8 -> Menaquinone 8 + Succinate  (cytosol)
   Genes: WP_187428898.1 or WP_187428901.1

5. Fumarate reductase, EC 1.3.99.1
   2-Demethylmenaquinol 8 + Fumarate -> 2-Demethylmenaquinone 8 + Succinate  (cytosol)
   Genes: WP_187428898.1 or WP_187428901.1

6. Fumarase, EC 4.2.1.2
   Fumarate + H2O <-> L-Malate  (cytosol)
   Genes: WP_187430089.1 or (WP_187428895.1 and WP_187428896.1)

7. Malate dehydrogenase, EC 1.1.1.37
   L-Malate + NAD+ <-> H+ + NADH + Oxaloacetate  (cytosol)
   Genes: WP_187430265.1

8. Citrate synthase, EC 2.3.3.3
   Acetyl-CoA + H2O + Oxaloacetate -> Citrate + CoA + H+  (cytosol)
   Genes: WP_187429916.1

9. Aconitase, EC 4.2.1.3
   Citrate <-> Isocitrate  (cytosol)
   Genes: WP_187428109.1 or WP_187431250.1

10. Aconitase (half-reaction B, Isocitrate hydro-lyase), EC 4.2.1.3
   Cis-Aconitate + H2O <-> Isocitrate  (cytosol)
   Genes: WP_187428109.1 or WP_187431250.1

11. Isocitrate dehydrogenase (NADP), EC 1.1.1.42
   Isocitrate + NADP+ <-> 2-Oxoglutarate + CO2 + NADPH  (cytosol)
   Genes: WP_187430644.1 or WP_187431122.1

12. 2-Oxogluterate dehydrogenase, EC 2.3.1.61
   2-Oxoglutarate + CoA + NAD+ -> CO2 + NADH + Succinyl-CoA  (cytosol)
   Genes: WP_187430276.1 or WP_187431856.1 or (WP_187430275.1 and WP_187430276.1) or (WP_187430276.1 and WP_187431495.1) or (WP_187430275.1 and WP_187430276.1 and WP_187431495.1)

13. Aconitase (half-reaction A, Citrate hydro-lyase), EC 4.2.1.3
   Citrate <-> Cis-Aconitate + H2O  (cytosol)
   Genes: WP_187428109.1 or WP_187431250.1

14. Citrate lyase, EC 4.1.3.6
   Citrate -> Acetate + Oxaloacetate  (cytosol)
   Genes: WP_187427998.1 or WP_187428168.1 or WP_187430263.1

15. Succinate dehydrogenase, EC 1.3.5.1
   FADH2 + Fumarate -> FAD + Succinate  (cytosol)
   Genes: WP_187428898.1 or WP_187428899.1 or WP_187428901.1 or WP_187431628.1 or (WP_187428898.1 and WP_187430491.1)

Genes: WP_187428109.1, WP_187431250.1, WP_187430276.1, WP_187431856.1, WP_187430275.1, WP_187431495.1, WP_187427998.1, WP_187428168.1, WP_187430263.1, WP_187429916.1, WP_187428901.1, WP_187428898.1, WP_187430089.1, WP_187428895.1, WP_187428896.1, WP_187430644.1, WP_187431122.1, WP_187430265.1, WP_187428899.1, WP_187431628.1, WP_187430491.1, WP_187428001.1, WP_187430273.1, WP_187429815.1, WP_187430267.1

Subsystem: Citric Acid Cycle